Pantoea.dispersa_28_model (LanCong07/maize): Purine and Pyrimidine Biosynthesis
Organism: Pantoea dispersa
5 reactions and 1 gene.
The model file names no subsystems; reactions are grouped by the subsystem or pathway that their identifiers have in BiGG, VMH, KEGG or MetaCyc, so a group may be only a fragment of its pathway.

reaction | equation | compartment | EC | gene rule | PMID
Glutamine phosphoribosyldiphosphate amidotransferase | L-Glutamine + H2O + 5-Phospho-alpha-D-ribose 1-diphosphate → L-Glutamate + Diphosphate + 5-Phospho-beta-D-ribosylamine | cytosol | 2.4.2.14 | - | -
Phosphoribosylglycinamide synthase | ATP + Glycine + 5-Phospho-beta-D-ribosylamine ⇌ ADP + N1-(5-Phospho-D-ribosyl)glycinamide + H+ + Phosphate | cytosol | 6.3.4.13 | - | -
Phosphoribosylglycinamide formyltransferase | 10-Formyltetrahydrofolate + N1-(5-Phospho-D-ribosyl)glycinamide ⇌ N2-Formyl-N1-(5-phospho-D-ribosyl)glycinamide + H+ + 5,6,7,8-Tetrahydrofolate | cytosol | 2.1.2.2 | - | -
Phosphoribosylformylglycinamidine synthase | ATP + N2-Formyl-N1-(5-phospho-D-ribosyl)glycinamide + L-Glutamine + H2O → ADP + 2-(Formamido)-N1-(5-phospho-D-ribosyl)acetamidine + L-Glutamate + 2 H+ + Phosphate | cytosol | 6.3.5.3 | bin1_fa_36 | -
GAR transformylase-T | ATP + Formate + N1-(5-Phospho-D-ribosyl)glycinamide → ADP + N2-Formyl-N1-(5-phospho-D-ribosyl)glycinamide + H+ + Phosphate | cytosol | 2.1.2.- | - | -